Glyoxylate and dicarboxylate metabolism in Cedecea neteri
Subsystem of KBase model GCF_000757825.1, a genome-scale metabolic model of Cedecea neteri. It holds 9 reactions and 21 genes.
The model file names no subsystems; reactions are grouped by the subsystem or pathway that their identifiers have in BiGG, VMH, KEGG or MetaCyc, so a group may be only a fragment of its pathway.

- NAD + Glycerate <=> NADH + H+ + Tartronate semialdehyde in the cytosol. (R)-Glycerate:NAD+ oxidoreductase (EC 1.1.1.60), encoded by JT31_RS01455.
- NADP + Glycerate <=> NADPH + H+ + Tartronate semialdehyde in the cytosol. (R)-Glycerate:NADP+ oxidoreductase (EC 1.1.1.60), encoded by JT31_RS01455.
- Isocitrate <=> Succinate + Glyoxalate in the cytosol. isocitrate glyoxylate-lyase (succinate-forming) (EC 4.1.3.1), encoded by JT31_RS10910.
- H2O + NAD + Glyoxalate <=> NADH + 2 H+ + Oxalate in the cytosol. aldehyde dehydrogenase (glyoxylate, NAD), encoded by JT31_RS15615 and JT31_RS01600.
- 4-Hydroxy-2-oxoglutarate <=> Pyruvate + Glyoxalate in the cytosol. 4-hydroxy-2-oxoglutarate glyoxylate-lyase (pyruvate-forming) (EC 4.1.3.16, 4.1.3.42), encoded by JT31_RS21235 and JT31_RS10065.
- 2 H2O2 => 2 H2O + O2 in the cytosol. hydrogen-peroxide:hydrogen-peroxide oxidoreductase (EC 1.11.1.21, 1.11.1.6), encoded by JT31_RS16430 and JT31_RS19230 and JT31_RS01660.
- H2O + 10-Formyltetrahydrofolate => Formate + H+ + Tetrahydrofolate in the cytosol. 10-Formyltetrahydrofolate amidohydrolase (EC 3.5.1.10), encoded by JT31_RS22470.
- NAD + Formate => NADH + CO2 in the cytosol. Formate:NAD+ oxidoreductase (EC 1.17.1.9, 1.2.1.2), encoded by JT31_RS06995 or (JT31_RS06985 and JT31_RS06980) or JT31_RS06990 or JT31_RS02150 or (JT31_RS13000 and JT31_RS12995) or JT31_RS12985 or JT31_RS12990 or JT31_RS13005.
- H2O + 2-Phosphoglycolate => Phosphate + Glycolate in the cytosol. 2-Phosphoglycolate phosphohydrolase (EC 3.1.3.18), encoded by JT31_RS13710.